Tryptophan metabolism in Clostridium perfringens
Subsystem of 1502.338 (emmamglass/PATHGENN), a genome-scale metabolic model of Clostridium perfringens. It holds 9 reactions and 7 genes.
The model file names no subsystems; reactions are grouped by the subsystem or pathway that their identifiers have in BiGG, VMH, KEGG or MetaCyc, so a group may be only a fragment of its pathway.
The model names genes by KEGG entries, such as sff:FOB90_08355. These are probably homologs, not this organism's own genes.

1. Acetyl-CoA:aralkylamine N-acetyltransferase, EC 2.3.1.87
   Serotonin + Acetyl-CoA → N-Acetylserotonin + CoA + H+  (cytosol)
   Genes: sff:FOB90_08355

2. 2-Aminomuconate Aminohydrolase, EC 3.5.99.5
   o-Aminomuconate + H2O → 4-Oxalocrotonate + NH3  (cytosol)
   Genes: pko:PKOR_08740

3. Indole Acetamide Hydrolase, EC 3.5.1.4
   Indole-3-acetamide + H2O → Indoleacetate + NH3  (cytosol)
   Genes: lagg:B0E33_10030

4. Indole-3-acetaldehyde:NAD+ oxidoreductase, EC 1.2.1.3
   Indoleacetaldehyde + H2O + NAD ⇌ NADH + 2 H+ + Indoleacetate  (cytosol)
   Genes: cpf:CPF_2610

5. Arylformamidase, EC 3.5.1.9
   N-Formylkynurenine + H2O ⇌ L-Kynurenine + Formate + H+  (cytosol)
   Genes: rdi:CMV14_09875 or bum:AXG89_32005

6. Aryl-formylamine amidohydrolase, EC 3.5.1.9
   5-Hydroxy-N-formylkynurenine + H2O ⇌ 5-Hydroxykynurenine + Formate + H+  (cytosol)
   Genes: rdi:CMV14_09875 or bum:AXG89_32005

7. N-Formylanthranilate amidohydrolase, EC 3.5.1.9
   Formylanthranilate + H2O ⇌ Anthranilate + Formate + H+  (cytosol)
   Genes: rdi:CMV14_09875 or bum:AXG89_32005

8. 5-Hydroxyindoleacetaldehyde:NAD+ oxidoreductase, EC 1.2.1.3
   5-Hydroxyindoleacetaldehyde + H2O + NAD ⇌ 5-Hydroxyindoleacetate + NADH + 2 H+  (cytosol)
   Genes: cpf:CPF_2610

9. Hydorogen-peroxide:hydrogen-peroxide oxidoreductase, EC 1.11.1.21, 1.11.1.6
   2 3-Hydroxyanthranilate + 4 O2 → 2 O2- + Cinnavalininate + 2 H2O2 + 2 H+  (cytosol)
   Genes: rsa:RSal33209_0845

Genes: sff:FOB90_08355, pko:PKOR_08740, lagg:B0E33_10030, rdi:CMV14_09875, bum:AXG89_32005, cpf:CPF_2610, rsa:RSal33209_0845